Pentose and glucuronate interconversions in Escherichia coli str K 12 substr DH10B
Subsystem of AGORA2 Escherichia coli str K 12 substr DH10B, a genome-scale metabolic model of Escherichia coli str K 12 substr DH10B, version 2.01. It holds 16 reactions and 12 genes.

1. arabinose-5-phosphate isomerase (A5PISO), EC 5.3.1.13
   D-ribulose 5-phosphate(2-) ⇌ D-Arabinose 5-phosphate  (cytosol)
   Genes: ECDH10B_RS17125

2. altronate hydrolase (ALTRH), EC 4.2.1.7
   D-Altronate → 2-Dehydro-3-deoxy-D-gluconate + H2O  (cytosol)
   Genes: ECDH10B_RS16610

3. 2-dehydro-3-deoxygluconokinase (DDGLK), EC 2.7.1.178, 2.7.1.45
   2-Dehydro-3-deoxy-D-gluconate + ATP → 2-Dehydro-3-deoxy-D-gluconate 6-phosphate + ADP + H+  (cytosol)
   Genes: ECDH10B_RS18835

4. L-arabinose isomerase (ARAI), EC 5.3.1.4
   L-arabinose ⇌ L-Ribulose  (cytosol)

5. glucuronate isomerase (D-glucuronate) (GUI1), EC 5.3.1.12
   D-glucuronate ⇌ D-Fructuronate  (cytosol)
   Genes: ECDH10B_RS16615

6. Mannonate oxidoreductase (MANAO), EC 1.1.1.57
   D-Mannonate + NAD+ ⇌ D-Fructuronate + H+ + NADH  (cytosol)
   Genes: ECDH10B_RS08575

7. glucuronate isomerase (D-galacturonate) (GUI2), EC 5.3.1.12
   D-Galacturonate ⇌ D-Tagaturonate  (cytosol)
   Genes: ECDH10B_RS16615

8. tagaturonate reductase (TAGURr), EC 1.1.1.58
   D-Altronate + NAD+ ⇌ H+ + NADH + D-Tagaturonate  (cytosol)
   Genes: ECDH10B_RS08465

9. 3-keto-L-gulonate 6-phosphate decarboxylase (KG6PDC), EC 4.1.1.85
   3-keto-L-gulonate-6-phosphate + H+ → CO2 + L-Xylulose 5-phosphate  (cytosol)
   Genes: ECDH10B_RS22400

10. L-ribulose-5-phosphate 3-epimerase (RB5PE), EC 5.1.3.22, 5.-.-.-
   L-Ribulose 5-phosphate ⇌ L-Xylulose 5-phosphate  (cytosol)
   Genes: 316385.7.3583_38.peg or 316385.7.4433_37.peg

11. D-mannonate hydrolyase (MNNH), EC 4.2.1.8
   D-Mannonate → 2-Dehydro-3-deoxy-D-gluconate + H2O  (cytosol)

12. L-ribulose-phosphate 4-epimerase (RBP4E), EC 5.1.3.4
   L-Ribulose 5-phosphate ⇌ D-xylulose 5-phosphate(2-)  (cytosol)

13. Rhamnulokinase (RMK2), EC 2.7.1.5
   ATP + L-xylulose ⇌ ADP + H+ + L-Xylulose 1-phosphate  (cytosol)
   Genes: ECDH10B_RS20840

14. xylose isomerase (XYLI1), EC 5.3.1.5
   aldehydo-D-xylose ⇌ D-xylulose  (cytosol)
   Genes: ECDH10B_RS19060

15. 3-Dehydro-L-gulonate:NAD+ 2-oxidoreductase (3DGUR), EC 1.1.1.130
   3-dehydro-L-gulonate + NADP+ ⇌ (4R,5S)-4,5,6-trihydroxy-2,3-dioxohexanoate + H+ + NADPH  (cytosol)
   Genes: ECDH10B_RS19115

16. 2,3 dioxo-L-gulonate reductase (DOGULNR), EC 1.1.1.-
   (4R,5S)-4,5,6-trihydroxy-2,3-dioxohexanoate + H+ + NADH → 3-dehydro-L-gulonate + NAD+  (cytosol)
   Genes: ECDH10B_RS19115

Genes: ECDH10B_RS19115, ECDH10B_RS17125, ECDH10B_RS16610, ECDH10B_RS18835, ECDH10B_RS16615, ECDH10B_RS22400, ECDH10B_RS08575, 316385.7.3583_38.peg, 316385.7.4433_37.peg, ECDH10B_RS20840, ECDH10B_RS08465, ECDH10B_RS19060